L-valine degradation I in an organism or community that the file does not name
Subsystem of filtered-Reactions.tbl (DriesClose/Validation-PaRMMoSaHN), a genome-scale metabolic model of an organism or community that the file does not name. It holds 10 reactions and 9 genes.

1. L-Leucine:2-oxoglutarate aminotransferase, EC 2.6.1.42
   2-Oxoglutarate + L-Leucine <-> L-Glutamate + 4MOP  (cytosol)
   Genes: NOEMGP_12645

2. L-Valine:2-oxoglutarate aminotransferase, EC 2.6.1.42
   2-Oxoglutarate + L-Valine <-> L-Glutamate + 3-Methyl-2-oxobutanoate  (cytosol)
   Genes: NOEMGP_12645

3. L-Isoleucine:2-oxoglutarate aminotransferase, EC 2.6.1.42
   2-Oxoglutarate + L-Isoleucine <-> L-Glutamate + 3MOP  (cytosol)
   Genes: NOEMGP_12645

4. (S)-3-methyl-2-oxopentanoate:NAD+ 2-oxidoreductase (CoA-methylbutanoylating), EC 1.2.1.25
   NAD + CoA + 3MOP -> CO2 + NADH + 2-Methylbutyryl-CoA  (cytosol)
   Genes: NOEMGP_03850 or NOEMGP_05915

5. 3-methyl-2-oxobutanoate:NAD+ oxidoreductase (CoA-mehtylpropanoylating), EC 1.2.1.25
   NAD + CoA + 3-Methyl-2-oxobutanoate -> CO2 + NADH + Isobutyryl-CoA  (cytosol)
   Genes: NOEMGP_03850 or NOEMGP_05915

6. 4-methyl-2-oxopentanoate:NAD+ oxidoreductase (CoA-mehtylpropanoylating), EC 1.2.1.25
   NAD + CoA + 4MOP -> CO2 + NADH + Isovaleryl-CoA  (cytosol)
   Genes: NOEMGP_03850 or NOEMGP_05915

7. (S)-3-Hydroxybutanoyl-CoA hydro-lyase, EC 4.2.1.150
   (S)-3-Hydroxybutyryl-CoA <-> H2O + Crotonyl-CoA  (cytosol)
   Genes: NOEMGP_10675 or NOEMGP_14210 or NOEMGP_15035

8. (3R)-3-Hydroxybutanoyl-CoA hydro-lyase, EC 4.2.1.150
   (R)-3-Hydroxybutanoyl-CoA <-> H2O + Crotonyl-CoA  (cytosol)
   Genes: NOEMGP_10675 or NOEMGP_14210 or NOEMGP_15035

9. rxn03874, EC 4.2.1.150
   H+ + H2O + Crotonyl-CoA <-> 3-Hydroxybutanoyl-CoA  (cytosol)
   Genes: NOEMGP_10675 or NOEMGP_14210 or NOEMGP_15035

10. 2-methyl-branched-chain-acyl-CoA:NAD+ 2-oxidoreductase, EC 1.3.8.5, 1.3.1.52
   H+ + NADH + Tiglyl-CoA -> NAD + 2-Methylbutyryl-CoA  (cytosol)
   Genes: NOEMGP_08315 or NOEMGP_09935 or NOEMGP_10630